One subsystem of 644_or_mb1_mdr_rdr_dp_mb2_lib_bz_fix (JorgeAEP/JorgeEspejel_MasterThesis), a genome-scale metabolic model of an organism or community that the file does not name: 5 reactions and 3 genes.
The model file names no subsystems; reactions are grouped by the subsystem or pathway that their identifiers have in BiGG, VMH, KEGG or MetaCyc, so a group may be only a fragment of its pathway.

1. Beta ureidopropionase
   3-Ureidoisobutyrate + H2O + 2 H+ → L-3-Amino-isobutanoate + CO2 + Ammonium  (cytosol)
   Genes: JMCDPC_01313

2. Urate oxidase, EC 1.7.3.3
   H2O + O2 + Urate → 5-Hydroxyisourate + Hydrogen peroxide + H+  (cytosol)
   Genes: JMCDPC_01004

3. Hydroxyisourate hydrolase, EC 3.5.2.17
   5-Hydroxyisourate + H2O ⇌ 5-Hydroxy-2-oxo-4-ureido-2,5-dihydro-1H-imidazole-5-carboxylate  (cytosol)
   Genes: JMCDPC_01566

4. 2 oxo 4 hydroxy 4 carboxy 5 ureidoimidazoline decarboxylase  alltn R producing
   5-Hydroxy-2-oxo-4-ureido-2,5-dihydro-1H-imidazole-5-carboxylate + H+ → Allantoin + CO2  (cytosol)
   Genes: none (spontaneous)

5. Allantoin racemase
   Allantoin (alltn__R_c) ⇌ Allantoin (alltn_c)  (cytosol)

Genes: JMCDPC_01313, JMCDPC_01566, JMCDPC_01004

Subsystem: Alternate Carbon and Nitrogen source, Nucleotide Metabolism